blankName (saracardoso/Metabolic_Models): Pentose and glucuronate interconversions
Organism: Homo sapiens
15 reactions and 13 genes.

1. MAR04592, EC 1.1.1.21
   D-xylose + H+ + NADPH ⇌ NADP+ + xylitol  (cytosol)
   Genes: AKR1B1 or AKR1B10

2. MAR04591, EC 1.1.1.15
   NAD+ + xylitol → H+ + L-xylulose + NADH  (cytosol)
   Genes: PECR or MECR
   Evidence: PMID 13373783

3. MAR04590, EC 1.1.1.10
   H+ + L-xylulose + NADPH → NADP+ + xylitol  (cytosol)
   Genes: DCXR
   Evidence: PMID 28341, 4397414, 6821187

4. MAR04593, EC 1.1.1.9
   NAD+ + xylitol → D-xylulose + H+ + NADH  (cytosol)
   Genes: SORD Closed in the default model.

5. MAR04595, EC 2.7.1.17
   ADP + D-xylulose-5-phosphate + H+ ⇌ ATP + D-xylulose  (cytosol)
   Genes: XYLB

6. MAR08342
   H+ + L-xylulose + NADH ⇌ L-arabitol + NAD+  (cytosol)

7. MAR08353
   3-dehydro-L-gulonate + H+ ⇌ CO2 + L-xylulose  (cytosol)

8. MAR08341, EC 1.1.1.21, 1.1.1.2
   H+ + L-arabinose + NADPH → L-arabitol + NADP+  (cytosol)
   Genes: AKR7A2 or AKR1B1 or AKR1A1

9. MAR08344
   glucuronate + H+ + NADPH ⇌ L-gulonate + NADP+  (endoplasmic reticulum)
   Genes: AKR1A1

10. MAR08352
   3-dehydro-L-gulonate + H+ + NADH ⇌ L-gulonate + NAD+  (cytosol)
   Genes: CRYL1

11. MAR06537, EC 1.1.1.2
   glucuronate + H+ + NADPH ⇌ L-gulonate + NADP+  (cytosol)
   Genes: AKR1A1
   Evidence: PMID 1748675

12. MAR08726
   ATP + D-ribulose → ADP + H+ + ribulose-5-phosphate  (cytosol)
   Genes: RBKS Closed in the default model.

13. MAR08727, EC 2.4.1.117
   H2O + UDP-glucuronate → D-glucuronate 1-phosphate + 2 H+ + UMP  (cytosol)
   Genes: ALG5

14. MAR08728
   D-glucuronate 1-phosphate + H2O → glucuronate + Pi  (cytosol)

15. MAR08729, EC 4.1.1.35
   H2O + UDP-glucuronate → glucuronate + H+ + UDP  (cytosol)
   Genes: UXS1

Genes: DCXR, PECR, MECR, AKR1B1, AKR1B10, SORD, XYLB, AKR7A2, AKR1A1, CRYL1, RBKS, ALG5, UXS1